Respiratory chain in an organism or community that the file does not name
Subsystem of SRR9222121.asm1 (Gibbons-Lab/2021_microbiome_course_data), a genome-scale metabolic model of an organism or community that the file does not name. It holds 3 reactions and 4 genes.
The model file names no subsystems; reactions are grouped by the subsystem or pathway that their identifiers have in BiGG, VMH, KEGG or MetaCyc, so a group may be only a fragment of its pathway.

1. HYDA1
   Hydrogen [extracellular space] + 2 H+ [cytosol] + Menaquinone 6 [cytosol] → 2 H+ [extracellular space] + Menaquinol 6 [cytosol]
   Genes: k141_1318_2 and k141_1318_5
   MetaNetX MNXR100758

2. NADPHQR
   H+ + Menaquinone 6 + NADPH → Menaquinol 6 + NADP+  (cytosol)
   Genes: k141_460_5
   MetaNetX MNXR101890

3. NDH 1 (NDH_1)
   3 H+ [cytosol] + Menaquinone 6 [cytosol] + NADPH [cytosol] → 2 H+ [extracellular space] + Menaquinol 6 [cytosol] + NADP+ [cytosol]
   Genes: k141_654_104
   MetaNetX MNXR101927

Genes: k141_1318_2, k141_1318_5, k141_460_5, k141_654_104